SRR9205993.asm1 (Gibbons-Lab/2021_microbiome_course_data): Pyruvate metabolism
Organism: an organism or community that the file does not name
14 reactions and 17 genes.
The model file names no subsystems; reactions are grouped by the subsystem or pathway that their identifiers have in BiGG, VMH, KEGG or MetaCyc, so a group may be only a fragment of its pathway.

1. 2-alpha-Hydroxyethylthiamine diphosphate lipoamide (ACLS_d)
   Hydroxy ethyl Thiamin diphosphate + Lipoamide ⇌ S-Acetyldihydrolipoamide + Thiamine diphosphate  (cytosol)
   Genes: k141_6_96

2. Alcohol dehydrogenase (L-lactaldehyde) (ALCD22_L), EC 1.1.1.21, 1.1.1.6, 1.1.1.78
   L-Lactaldehyde + NAD+ ⇌ H+ + Methylglyoxal + NADH  (cytosol)
   Genes: k141_29_45

3. Aldose reductase (acetol) (ALR3)
   Acetol cytosol + H+ + NADPH → (S)-Propane-1,2-diol + NADP+  (cytosol)
   Genes: k141_43_183 or k141_43_77

4. D-lactate dehydrogenase (LDH_D), EC 1.1.1.28
   D-Lactate + NAD+ ⇌ H+ + NADH + Pyruvate  (cytosol)
   Genes: k141_37_259 or k141_7_133 or k141_7_202

5. Pyruvate formate lyase (PFL), EC 2.3.1.54
   CoA + Pyruvate → Acetyl-CoA + Formate  (cytosol)
   Genes: k141_37_184 or k141_37_185 or (k141_37_184 and k141_37_185)

6. Acetaldehyde dehydrogenase (acetylating) (ACALD), EC 1.2.1.10
   Acetaldehyde + CoA + NAD+ ⇌ Acetyl-CoA + H+ + NADH  (cytosol)
   Genes: k141_43_183

7. Phosphotransacetylase (PTAr), EC 2.3.1.8
   Acetyl-CoA + Phosphate ⇌ Acetyl phosphate + CoA  (cytosol)
   Genes: k141_37_300 or k141_43_379

8. Succinyl-CoA:acetate CoA transferase (SUCOAACTr), EC 2.8.3.18
   Acetate + Succinyl-CoA ⇌ Acetyl-CoA + Succinate  (cytosol)
   Genes: k141_24_28

9. Pyruvate flavodoxin oxidoreductase (PFOR), EC 1.2.7.-, 1.2.7.1
   CoA + Flavodoxin (oxidized) - obsolete + H+ + Pyruvate → Acetyl-CoA + CO2 + Flavodoxin (reduced) - obsolete  (cytosol)
   Genes: k141_7_231

10. Sodium transport out via ABC system (NAabcO), EC 3.6.3.15, 3.6.3.7
   ATP [cytosol] + H2O [cytosol] + Sodium [cytosol] → ADP [cytosol] + H+ [cytosol] + Sodium [extracellular space] + Phosphate [cytosol]
   Genes: k141_43_35

11. Oxaloacetate decarboxylase (OAADC), EC 1.1.1.38, 1.1.1.40, 4.1.1.3
   H+ + Oxaloacetate → CO2 + Pyruvate  (cytosol)
   Genes: k141_43_379 or (k141_24_26 and k141_43_297)

12. Oxaloacetate decarboxylase sodium pump (OAADCS)
   H+ [cytosol] + 2 Sodium [cytosol] + Oxaloacetate [cytosol] → CO2 [cytosol] + 2 Sodium [periplasm] + Pyruvate [cytosol]
   Genes: k141_24_26 and k141_43_297

13. Alcohol dehydrogenase  reverse rxn  acetaldehyde   ethanol (ALCD2ir), EC 1.1.1.1, 1.1.1.71
   Acetaldehyde + H+ + NADH ⇌ Ethanol + NAD+  (cytosol)
   Genes: k141_43_395

14. Alcohol dehydrogenase (ethanol) (ALCD2x), EC 1.1.1.1, 1.1.1.71
   Ethanol + NAD+ ⇌ Acetaldehyde + H+ + NADH  (cytosol)
   Genes: k141_43_183